Porphyrin and chlorophyll metabolism in Pseudothermotoga hypogea DSM 11164 = NBRC 106472
Subsystem of KBase model GCF_000816145.1, a genome-scale metabolic model of Pseudothermotoga hypogea DSM 11164 = NBRC 106472. It holds 17 reactions and 4 genes.
The model file names no subsystems; reactions are grouped by the subsystem or pathway that their identifiers have in BiGG, VMH, KEGG or MetaCyc, so a group may be only a fragment of its pathway.

1. ATP:cob(I)yrinic acid-a,c-diamide Cobeta-adenosyltransferase (rxn03535_c0), EC 2.5.1.17
   ATP + H+ + Cob(I)yrinate diamide <-> Triphosphate + Adenosyl cobyrinate diamide  (cytosol)
   Genes: AJ81_RS01030

2. ATP:cobinamide Cobeta-adenosyltransferase (rxn05029_c0), EC 2.5.1.17
   ATP + H+ + Cobinamide <-> Triphosphate + Adenosyl cobinamide  (cytosol)
   Genes: AJ81_RS01030

3. Adenosyl cobinamide kinase (rxn03536_c0), EC 2.7.1.156
   ATP + Adenosyl cobinamide -> ADP + H+ + Adenosyl cobinamide phosphate  (cytosol)

4. Adenosyl cobinamide phosphate guanyltransferase (rxn03537_c0), EC 2.7.7.62
   GTP + Adenosyl cobinamide phosphate -> PPi + H+ + Adenosylcobinamide-GDP  (cytosol)

5. Adenosylcobalamin 5'-phosphate synthase (rxn03538_c0), EC 2.7.8.26
   alpha-Ribazole + Adenosylcobinamide-GDP -> H+ + GMP + Calomide  (cytosol)

6. L-Glutamate:tRNA(Glu) ligase (AMP-forming) (rxn06937_c0), EC 6.1.1.17, 6.1.1.24
   ATP + L-Glutamate + tRNA-Glu -> PPi + AMP + H+ + L-Glutamyl-tRNA-Glu  (cytosol)
   Genes: AJ81_RS08305 and AJ81_RS10315

7. Nicotinate-nucleotide:dimethylbenzimidazole phospho-D-ribosyltransferase (rxn02897_c0), EC 2.4.2.21
   Nicotinate ribonucleotide + Dimethylbenzimidazole -> H+ + Niacin + alpha-Ribazole 5'-phosphate  (cytosol)

8. alpha-ribazole 5-phosphate phosphatase (rxn03150_c0), EC 3.1.3.73
   H2O + alpha-Ribazole 5'-phosphate -> Phosphate + alpha-Ribazole  (cytosol)

9. protoheme ferro-lyase (protoporphyrin-forming) (rxn00224_c0), EC 4.99.1.1
   Protoporphyrin + Fe2+ -> Heme + 2 H+  (cytosol)

10. 5-aminolevulinate hydro-lyase (adding 5-aminolevulinate and cyclizing; porphobilinogen-forming) (rxn00029_c0), EC 4.2.1.24
   2 5-Aminolevulinate -> 2 H2O + H+ + Porphobilinogen  (cytosol)

11. porphobilinogen:(4-[2-carboxyethyl]-3-[carboxymethyl]pyrrol-2-yl)methyltransferase (hydrolysing) (rxn00060_c0), EC 2.5.1.61, 4.3.1.8
   H2O + 4 Porphobilinogen -> 4 NH3 + Hydroxymethylbilane  (cytosol)

12. Hydroxymethylbilane hydro-lyase(cyclizing) (rxn02264_c0), EC 4.2.1.75
   Hydroxymethylbilane -> H2O + UroporphyrinogenIII  (cytosol)

13. Uroporphyrinogen-III carboxy-lyase (rxn02288_c0), EC 4.1.1.37
   4 H+ + UroporphyrinogenIII -> 4 CO2 + CoproporphyrinogenIII  (cytosol)

14. Coproporphyrinogen:oxygen oxidoreductase(decarboxylating) (rxn02303_c0), EC 1.3.3.3
   O2 + 2 H+ + CoproporphyrinogenIII <-> 2 H2O + 2 CO2 + ProtoporphyrinogenIX  (cytosol)
   Genes: AJ81_RS10435

15. S-Adenosyl-L-methionine:uroporphyrin-III C-methyltransferase (rxn02287_c0), EC 2.1.1.107
   2 S-Adenosyl-L-methionine + UroporphyrinogenIII -> 2 S-Adenosyl-homocysteine + H+ + Precorrin 2  (cytosol)

16. S-Adenosyl-L-methionine:uroporphyrin-III C-methyltransferase (rxn02774_c0), EC 1.3.1.76
   NAD + Precorrin 2 -> NADH + 2 H+ + Sirohydrochlorin  (cytosol)

17. S-Adenosyl-L-methionine:uroporphyrin-III C-methyltransferase (rxn02056_c0), EC 4.99.1.4
   Sirohydrochlorin + Fe2+ -> 2 H+ + Siroheme  (cytosol)

Genes: AJ81_RS01030, AJ81_RS08305, AJ81_RS10315, AJ81_RS10435